One subsystem of results_no_weight_file (opencobra/cobratoolbox), a genome-scale metabolic model of Escherichia coli str. K-12 substr. MG1655: 63 reactions.
The model file names no subsystems; reactions are grouped by the subsystem or pathway that their identifiers have in BiGG, VMH, KEGG or MetaCyc, so a group may be only a fragment of its pathway.

1. Urea hydro-lyase
   Urea CH4N2O ⇌ H2O + Cyanamide  (cytosol)

2. Atrazine chlorohydrolase
   H2O + Atrazine ⇌ Cl- + Hydroxyatrazine  (cytosol)

3. rxn06935
   H2O + Deisopropylatrazine ⇌ Cl- + Deisopropylhydroxyatrazine  (cytosol)

4. 4-(ethylamino)-2-hydroxy-6-(isopropylamino)-1,3,5-triazine
   H2O + 2-Chloro-4-hydroxy-6-amino-1,3,5-triazine ⇌ Cl- + Ammelide  (cytosol)

5. N-isopropylammelide isopropylaminohydrolase
   H2O + Ammelide ⇌ NH3 + Cyanuric acid  (cytosol)

6. N-Isopropylammelide isopropylaminohydrolase
   H2O + N-Isopropylammelide ⇌ Cyanuric acid + 2-Propanamine  (cytosol)

7. Cyanuric acid amidohydrolase
   2 H2O + Cyanuric acid ⇌ H2CO3 + Biuret  (cytosol)

8. biuret amidohydrolase
   H2O + Biuret ⇌ Allophanate + NH3  (cytosol)

9. 2,4-Dihydroxy-6-(N'-ethyl)amino-1,3,5-triazine ethylaminohydrolase
   H2O + 2,4-Dihydroxy-6-(N'-ethyl)amino-1,3,5-triazine ⇌ Ethylamine + Cyanuric acid  (cytosol)

10. 4-(Ethylamino)-2-hydroxy-6-(isopropylamino)-1,3,5-triazine
   H2O + Hydroxyatrazine ⇌ Ethylamine + N-Isopropylammelide  (cytosol)

11. rxn04781
   H2O + N-Cyclopropylammelide ⇌ Cyanuric acid + Cyclopropylamine  (cytosol)

12. rxn04778
   H2O + Ammeline ⇌ NH3 + Ammelide  (cytosol)

13. Deisopropylhydroxyatrazine aminohydrolase
   H2O + Deisopropylhydroxyatrazine ⇌ NH3 + 2,4-Dihydroxy-6-(N'-ethyl)amino-1,3,5-triazine  (cytosol)

14. rxn03850
   O2 + 2 Atrazine ⇌ 2 Acetone + 2 Deisopropylatrazine  (cytosol)

15. rxn03853
   O2 + 2 Deisopropylatrazine ⇌ 2 Acetaldehyde + 2 Deisopropyldeethylatrazine  (cytosol)

16. rxn03854
   O2 + 2 Deethylatrazine ⇌ 2 Acetone + 2 Deisopropyldeethylatrazine  (cytosol)

17. rxn03855
   H2O + Deisopropyldeethylatrazine ⇌ NH3 + 2-Chloro-4-hydroxy-6-amino-1,3,5-triazine  (cytosol)

18. rxn03851
   O2 + 2 Atrazine ⇌ 2 Acetaldehyde + 2 Deethylatrazine  (cytosol)

19. rxn04777
   H2O + Melamine ⇌ NH3 + Ammeline  (cytosol)

20. rxn04779
   H2O + Cyromazine ⇌ NH3 + N-Cyclopropylammeline  (cytosol)

21. rxn04780
   H2O + N-Cyclopropylammeline ⇌ NH3 + N-Cyclopropylammelide  (cytosol)

22. Urea hydro-lyase
   Urea CH4N2O ⇌ H2O + Cyanamide  (extracellular space)

23. Atrazine chlorohydrolase
   H2O + Atrazine ⇌ Cl- + Hydroxyatrazine  (extracellular space)

24. rxn06935
   H2O + Deisopropylatrazine ⇌ Cl- + Deisopropylhydroxyatrazine  (extracellular space)

25. 4-(ethylamino)-2-hydroxy-6-(isopropylamino)-1,3,5-triazine
   H2O + 2-Chloro-4-hydroxy-6-amino-1,3,5-triazine ⇌ Cl- + Ammelide  (extracellular space)

26. N-isopropylammelide isopropylaminohydrolase
   H2O + Ammelide ⇌ NH3 + Cyanuric acid  (extracellular space)

27. N-Isopropylammelide isopropylaminohydrolase
   H2O + N-Isopropylammelide ⇌ Cyanuric acid + 2-Propanamine  (extracellular space)

28. Cyanuric acid amidohydrolase
   2 H2O + Cyanuric acid ⇌ H2CO3 + Biuret  (extracellular space)

29. biuret amidohydrolase
   H2O + Biuret ⇌ Allophanate + NH3  (extracellular space)

30. 2,4-Dihydroxy-6-(N'-ethyl)amino-1,3,5-triazine ethylaminohydrolase
   H2O + 2,4-Dihydroxy-6-(N'-ethyl)amino-1,3,5-triazine ⇌ Ethylamine + Cyanuric acid  (extracellular space)

31. 4-(Ethylamino)-2-hydroxy-6-(isopropylamino)-1,3,5-triazine
   H2O + Hydroxyatrazine ⇌ Ethylamine + N-Isopropylammelide  (extracellular space)

32. rxn04781
   H2O + N-Cyclopropylammelide ⇌ Cyanuric acid + Cyclopropylamine  (extracellular space)

33. rxn04778
   H2O + Ammeline ⇌ NH3 + Ammelide  (extracellular space)

34. Deisopropylhydroxyatrazine aminohydrolase
   H2O + Deisopropylhydroxyatrazine ⇌ NH3 + 2,4-Dihydroxy-6-(N'-ethyl)amino-1,3,5-triazine  (extracellular space)

35. rxn03850
   O2 + 2 Atrazine ⇌ 2 Acetone + 2 Deisopropylatrazine  (extracellular space)

36. rxn03853
   O2 + 2 Deisopropylatrazine ⇌ 2 Acetaldehyde + 2 Deisopropyldeethylatrazine  (extracellular space)

37. rxn03854
   O2 + 2 Deethylatrazine ⇌ 2 Acetone + 2 Deisopropyldeethylatrazine  (extracellular space)

38. rxn03855
   H2O + Deisopropyldeethylatrazine ⇌ NH3 + 2-Chloro-4-hydroxy-6-amino-1,3,5-triazine  (extracellular space)

39. rxn03851
   O2 + 2 Atrazine ⇌ 2 Acetaldehyde + 2 Deethylatrazine  (extracellular space)

40. rxn04777
   H2O + Melamine ⇌ NH3 + Ammeline  (extracellular space)

41. rxn04779
   H2O + Cyromazine ⇌ NH3 + N-Cyclopropylammeline  (extracellular space)

42. rxn04780
   H2O + N-Cyclopropylammeline ⇌ NH3 + N-Cyclopropylammelide  (extracellular space)

43. Urea hydro-lyase
   Urea CH4N2O ⇌ H2O + Cyanamide  (periplasm)

44. Atrazine chlorohydrolase
   H2O + Atrazine ⇌ Cl- + Hydroxyatrazine  (periplasm)

45. rxn06935
   H2O + Deisopropylatrazine ⇌ Cl- + Deisopropylhydroxyatrazine  (periplasm)

46. 4-(ethylamino)-2-hydroxy-6-(isopropylamino)-1,3,5-triazine
   H2O + 2-Chloro-4-hydroxy-6-amino-1,3,5-triazine ⇌ Cl- + Ammelide  (periplasm)

47. N-isopropylammelide isopropylaminohydrolase
   H2O + Ammelide ⇌ NH3 + Cyanuric acid  (periplasm)

48. N-Isopropylammelide isopropylaminohydrolase
   H2O + N-Isopropylammelide ⇌ Cyanuric acid + 2-Propanamine  (periplasm)

49. Cyanuric acid amidohydrolase
   2 H2O + Cyanuric acid ⇌ H2CO3 + Biuret  (periplasm)

50. biuret amidohydrolase
   H2O + Biuret ⇌ Allophanate + NH3  (periplasm)

51. 2,4-Dihydroxy-6-(N'-ethyl)amino-1,3,5-triazine ethylaminohydrolase
   H2O + 2,4-Dihydroxy-6-(N'-ethyl)amino-1,3,5-triazine ⇌ Ethylamine + Cyanuric acid  (periplasm)

52. 4-(Ethylamino)-2-hydroxy-6-(isopropylamino)-1,3,5-triazine
   H2O + Hydroxyatrazine ⇌ Ethylamine + N-Isopropylammelide  (periplasm)

53. rxn04781
   H2O + N-Cyclopropylammelide ⇌ Cyanuric acid + Cyclopropylamine  (periplasm)

54. rxn04778
   H2O + Ammeline ⇌ NH3 + Ammelide  (periplasm)

55. Deisopropylhydroxyatrazine aminohydrolase
   H2O + Deisopropylhydroxyatrazine ⇌ NH3 + 2,4-Dihydroxy-6-(N'-ethyl)amino-1,3,5-triazine  (periplasm)

56. rxn03850
   O2 + 2 Atrazine ⇌ 2 Acetone + 2 Deisopropylatrazine  (periplasm)

57. rxn03853
   O2 + 2 Deisopropylatrazine ⇌ 2 Acetaldehyde + 2 Deisopropyldeethylatrazine  (periplasm)

58. rxn03854
   O2 + 2 Deethylatrazine ⇌ 2 Acetone + 2 Deisopropyldeethylatrazine  (periplasm)

59. rxn03855
   H2O + Deisopropyldeethylatrazine ⇌ NH3 + 2-Chloro-4-hydroxy-6-amino-1,3,5-triazine  (periplasm)

60. rxn03851
   O2 + 2 Atrazine ⇌ 2 Acetaldehyde + 2 Deethylatrazine  (periplasm)

61. rxn04777
   H2O + Melamine ⇌ NH3 + Ammeline  (periplasm)

62. rxn04779
   H2O + Cyromazine ⇌ NH3 + N-Cyclopropylammeline  (periplasm)

63. rxn04780
   H2O + N-Cyclopropylammeline ⇌ NH3 + N-Cyclopropylammelide  (periplasm)

Subsystem: Atrazine degradation